1129792.0 (lanl/friendlyNets), a genome-scale metabolic model of Weissella oryzae: subsystems with one or two reactions
The model file names no subsystems; reactions are grouped by the subsystem or pathway that their identifiers have in BiGG, VMH, KEGG or MetaCyc, so a group may be only a fragment of its pathway.

1. (S)-3-Hydroxybutanoyl-CoA:NADP+ oxidoreductase, EC 1.1.1.157
   NADP + (S)-3-Hydroxybutyryl-CoA <=> NADPH + Acetoacetyl-CoA + H+  (cytosol)
   Genes: GAK30294.1
2. 4-Carboxymuconolactone carboxy-lyase, EC 4.1.1.44
   4-Carboxymuconolactone + H+ => 3-oxoadipate-enol-lactone + CO2  (cytosol)
   Genes: GAK30829.1
Subsystem: Benzoate degradation

1. S-ribosylhomocysteine lyase, EC 4.4.1.21
   S-Ribosylhomocysteine => Homocysteine + 4-5-dihydroxy-2-3-pentanedione  (cytosol)
   Genes: GAK31209.1
Subsystem: S-adenosyl-L-methionine cycle I

1. diphosphate phosphohydrolase, EC 3.6.1.1
   H2O + PPi => 2 Phosphate + H+  (cytosol)
   Genes: GAK30338.1
Subsystem: (aminomethyl)phosphonate degradation

1. ATP:acetate phosphotransferase, EC 2.7.2.1, 2.7.2.15
   Acetate + ATP <=> ADP + Acetylphosphate  (cytosol)
   Genes: GAK30657.1
2. acetyl-CoA:phosphate acetyltransferase, EC 2.3.1.8
   Phosphate + Acetyl-CoA <=> CoA + Acetylphosphate  (cytosol)
   Genes: GAK31448.1
Subsystem: Taurine and hypotaurine metabolism

1. 1D-myo-Inositol 1-phosphate phosphohydrolase, EC 3.1.3.25
   Inositol 1-phosphate + H2O => L-Inositol + Phosphate  (cytosol)
   Genes: GAK30347.1
2. 1D-myo-Inositol 4-phosphate phosphohydrolase, EC 3.1.3.25
   Inositol 4-phosphate + H2O => Phosphate + L-Inositol  (cytosol)
   Genes: GAK30347.1
Subsystem: Inositol phosphate metabolism

1. Protein-N(pai)-phosphohistidine:sugar N(pai)-phosphotransferase, EC 2.7.1.69
   L-Sorbose + Protein N-pros-phosphohistidine <=> L-Sorbose 1P + Protein histidine  (cytosol)
   Genes: GAK31850.1
2. D-Fructose 1-phosphate D-glyceraldehyde-3-phosphate-lyase, EC 4.1.2.13
   D-fructose-1-phosphate <=> D-Glyceraldehyde + Glycerone-phosphate  (cytosol)
   Genes: GAK31710.1
Subsystem: Fructose and mannose metabolism

1. (2S,3S)-3-hydroxy-2-methylbutanoyl-CoA:NAD+ oxidoreductase, EC 1.1.1.178, 1.1.1.35
   2-methyl-3-hydroxy-butyryl-CoA + NAD <=> 2-Methylacetoacetyl-CoA + NADH + H+  (cytosol)
   Genes: GAK30294.1
2. acetyl-CoA:propanoyl-CoA 2-C-acetyltransferase, EC 2.3.1.16, 2.3.1.9
   Acetyl-CoA + Propionyl-CoA <=> CoA + 2-Methylacetoacetyl-CoA  (cytosol)
   Genes: GAK30363.1
Subsystem: Valine, leucine and isoleucine degradation

1. glycerol transport in/out via diffusion reversible
   Glycerol [cytosol] <=> Glycerol [extracellular space]
   Genes: GAK31863.1
Subsystem: glycerol degradation I

1. ATP:3'-dephospho-CoA 5-triphosphoribosyltransferase, EC 2.4.2.52, 2.7.8.25
   ATP + Dephospho-CoA => 2'-(5''-triphosphoribosyl)-3'-dephospho-CoA + Adenine  (cytosol)
   Genes: GAK30837.1
Subsystem: citrate lyase activation

1. ATP:riboflavin 5'-phosphotransferase, EC 2.7.1.26
   Riboflavin + ATP => FMN + ADP + H+  (cytosol)
   Genes: GAK30319.1
2. ATP:FMN adenylyltransferase, EC 2.7.7.2
   ATP + FMN => PPi + FAD  (cytosol)
   Genes: GAK30319.1
Subsystem: Riboflavin metabolism

1. Sedoheptulose 1,7-bisphosphate D-glyceraldehyde-3-phosphate-lyase, EC 4.1.2.-, 4.1.2.13
   Sedoheptulose 1,7-bisphosphate <=> D-Erythrose4-phosphate + Glycerone-phosphate  (cytosol)
   Genes: GAK31710.1
2. D-fructose-6-phosphate D-erythrose-4-phosphate-lyase (adding phosphate; acetyl-phosphate-forming), EC 4.1.2.22
   Phosphate + D-fructose-6-phosphate => H2O + Acetylphosphate + D-Erythrose4-phosphate  (cytosol)
   Genes: GAK30056.1
Subsystem: Carbon fixation in photosynthetic organisms

1. acetyl-CoA:acetoacetyl-CoA C-acetyltransferase (thioester-hydrolysing, carboxymethyl-forming), EC 2.3.3.10, 4.1.3.5
   H2O + Acetyl-CoA + Acetoacetyl-CoA => HMG-CoA + CoA + H+  (cytosol)
   Genes: GAK30258.1
Subsystem: Synthesis and degradation of ketone bodies

1. ATP:lipoate adenylyltransferase, EC 2.7.7.63
   Lipoate + ATP => Lipoyl-AMP + PPi  (cytosol)
   Genes: GAK31240.1
2. ATP:lipoate adenylyltransferase, EC 2.7.7.63
   (R)-Lipoic acid + ATP => PPi + Lipoyl-AMP  (cytosol)
   Genes: GAK31240.1
Subsystem: Lipoic acid metabolism

1. D-fructose-1,6-bisphosphate D-glyceraldehyde-3-phosphate-lyase (glycerone-phosphate-forming), EC 4.1.2.13
   D-fructose-1,6-bisphosphate <=> Glycerone-phosphate + Glyceraldehyde3-phosphate  (cytosol)
   Genes: GAK31710.1
Subsystem: Methane metabolism

1. 1D-myo-Inositol 3-phosphate phosphohydrolase, EC 3.1.3.25
   Inositol 3-phosphate + H2O => Phosphate + L-Inositol  (cytosol)
   Genes: GAK30347.1
2. ATP:D-glucose 6-phosphotransferase, EC 2.7.1.1, 2.7.1.2
   ATP + D-Glucose => ADP + H+ + D-glucose-6-phosphate  (cytosol)
   Genes: GAK31418.1
Subsystem: Streptomycin biosynthesis

1. L-Proline:tRNA(Pro) ligase (AMP-forming), EC 6.1.1.15
   tRNA(Pro) + ATP + L-Proline => L-Prolyl-tRNA(Pro) + PPi + AMP + 2 H+  (cytosol)
   Genes: GAK31611.1
Subsystem: Aminoacyl-tRNA biosynthesis

1. Farnesyl diphosphate:Isopentenyl diphosphate farnesyl cistransferase, EC 2.5.1.-
   Farnesyldiphosphate + Isopentenyldiphosphate => trans,trans,cis-Geranylgeranyl diphosphate + PPi + H+  (cytosol)
   Genes: GAK31614.1
Subsystem: rubber biosynthesis

1. rxn02527, EC 1.1.1.-
   Butanal + NADH + H+ <=> n-Butanol + NAD  (cytosol)
   Genes: GAK30116.1
2. (R,R)-Butane-2,3-diol:NAD+ oxidoreductase, EC 1.1.1.4
   BDOH + NAD <=> (-)-acetoin + NADH + H+  (cytosol)
   Genes: GAK31671.1
Subsystem: Butanoate metabolism

1. Phosphoenolpyruvate:glycerone phosphotransferase, EC 2.7.1.121
   Glycerone + Phosphoenolpyruvate <=> Pyruvate + Glycerone-phosphate  (cytosol)
   Genes: GAK31459.1
Subsystem: glycerol degradation V

1. rxn11040, EC 1.1.1.343, 1.1.1.44
   6-Phospho-D-gluconate + NAD => NADH + CO2 + D-Ribulose5-phosphate  (cytosol)
   Genes: GAK30989.1 or GAK30987.1
Subsystem: heterolactic fermentation

1. F(1)-ATPase, EC 3.6.3.14, 7.1.2.2
   ADP [cytosol] + Phosphate [cytosol] + 4 H+ [extracellular space] <=> H2O [cytosol] + ATP [cytosol] + 3 H+ [cytosol]
   Genes: GAK30028.1 or GAK30031.1 or GAK30029.1 or GAK30030.1 or (GAK30027.1 and GAK30024.1 and GAK30025.1 and GAK30023.1 and GAK30026.1)
2. coupling factors (F0, F1 and CF1), EC 3.6.3.14, 7.1.2.2
   ADP [cytosol] + Phosphate [cytosol] + 4 H+ [extracellular space] => H2O [cytosol] + ATP [cytosol] + 3 H+ [cytosol]
Subsystem: ATP biosynthesis

1. alanine racemase, EC 5.1.1.1
   L-Alanine <=> D-Alanine  (cytosol)
   Genes: GAK30917.1 or GAK31686.1
2. D-AlanineD-Alanine ligase (ADP-forming), EC 6.3.2.4
   ATP + 2 D-Alanine => ADP + Phosphate + H+ + Ala-Ala  (cytosol)
   Genes: GAK30587.1
Subsystem: D-Alanine metabolism

1. ATP:pyridoxal 5'-phosphotransferase, EC 2.7.1.35
   Pyridoxal + ATP => Pyridoxal phosphate + ADP + H+  (cytosol)
   Genes: GAK30505.1
2. ATP:pyridoxal 5'-phosphotransferase, EC 2.7.1.35
   PM + ATP => Pyridoxamine phosphate + ADP + H+  (cytosol)
   Genes: GAK30505.1
Subsystem: Vitamin B6 metabolism

1. D-lactate dehydrogenase, EC 1.1.-.-, 1.1.2.4, 1.1.5.-
   Ubiquinone-8 + D-Lactate => Ubiquinol-8 + Pyruvate  (cytosol)
   Genes: GAK31368.1
Subsystem: superpathway of methylglyoxal degradation

1. dihydronicotinamide adenine dinucleotide-coenzyme Q reductase, EC 1.6.5.2, 1.6.5.3, 1.6.5.9
   NADH + H+ + Ubiquinone-8 => NAD + Ubiquinol-8  (cytosol)
   Genes: GAK30528.1 or GAK29937.1 or GAK30095.1
2. fumarate reductase complex (i.e. FRD, involved in anaerobic respiration, repressed in aerobic respiration), EC 1.3.5.1, 1.3.99.1
   Succinate + Ubiquinone-8 <=> Fumarate + Ubiquinol-8  (cytosol)
   Genes: GAK31508.1
Subsystem: aerobic respiration I (cytochrome c)

1. adenosine 3',5'-bisphosphate,sulfite:oxidized-thioredoxin oxidoreductase (3'-phosphoadenosine-5'-phosphosulfate -forming), EC 1.8.4.8
   3-phosphoadenylylsulfate + trdrd => Adenosine 3-5-bisphosphate + Sulfite + H+ + trdox  (cytosol)
   Genes: GAK31263.1
2. rxn40040_c0
   5 H2O + 8 Cytochrome c3+ + H2S2O3 => 2 Sulfate + 11 H+ + 8 Cytochrome c2+  (cytosol)
Subsystem: Sulfur metabolism

1. ATP:glycerol 3-phosphotransferase, EC 2.7.1.30
   ATP + Glycerol => ADP + H+ + Glycerol-3-phosphate  (cytosol)
   Genes: GAK30684.1 or GAK31637.1
2. Glycerol:NAD+ oxidoreductase, EC 1.1.1.-, 1.1.1.1, 1.1.1.21
   NAD + Glycerol <=> NADH + H+ + D-Glyceraldehyde  (cytosol)
   Genes: GAK31642.1 or GAK30132.1 or GAK30935.1
Subsystem: Glycerolipid metabolism

1. Succinate:(acceptor) oxidoreductase, EC 1.3.99.1
   Fumarate + FADH2 => FAD + Succinate + H+  (cytosol)
   Genes: GAK31508.1
Subsystem: Carbon fixation pathways in prokaryotes

1. (R)-3-Hydroxytetradecanoly-[acyl-carrier-protein]:UDP-N-acetyl-glucosamine 3-O-(3-hydroxytetradecanoyl)transferase, EC 2.3.1.129
   UDP-N-acetylglucosamine + H+ + HMA => UDP-3-O-(beta-hydroxymyristoyl)-N-acetylglucosamine + ACP  (cytosol)
   Genes: GAK31676.1 or GAK30671.1
Subsystem: Lipopolysaccharide biosynthesis

1. acyl-[acyl-carrier-protein] synthetase  (n-C10:0), EC 6.2.1.20
   ATP + Decanoate + ACP => PPi + AMP + H+ + Decanoyl-ACP  (cytosol)
   Genes: GAK31676.1 or GAK30671.1
Subsystem: 9-decynoate biosynthesis

1. D-glucose-6-phosphate:NADP+ 1-oxidoreductase, EC 1.1.1.363, 1.1.1.49
   NADP + D-glucose-6-phosphate <=> NADPH + H+ + 6-phospho-D-glucono-1-5-lactone  (cytosol)
   Genes: GAK31636.1
Subsystem: pentose phosphate pathway (oxidative branch) I

1. thiamin phosphate synthase, EC 2.5.1.3
   (2R,5Z)-4-methyl-5-[2-(phosphonatooxy)ethylidene]-2,5-dihydro-1,3-thiazole-2-carboxylate + 2 H+ + 4-Amino-2-methyl-5-diphosphomethylpyrimidine => CO2 + PPi + Thiamine phosphate  (cytosol)
   Genes: GAK29914.1
Subsystem: thiamine diphosphate biosynthesis I (E. coli)

1. pyruvate:NAD+ 2-oxidoreductase (CoA-acetylating), EC 1.2.1.-, 1.2.1.M10, 1.2.4.1
   NAD + CoA + Pyruvate => NADH + CO2 + Acetyl-CoA  (cytosol)
   Genes: GAK31236.1 or GAK31239.1 or GAK31238.1 or GAK31237.1
Subsystem: pyruvate fermentation to acetate and lactate I

1. 6-Amino-2-oxohexanoate cyclation
   2-Oxo-6-aminocaproate => delta1-Piperideine-2-carboxylate + H2O + H+  (cytosol)
Subsystem: Lysine degradation

1. 2-Oxo-4-methyl-3-carboxypentanoate decarboxylation
   2-isopropyl-3-oxosuccinate + H+ => 4MOP + CO2  (cytosol)
Subsystem: Valine, leucine and isoleucine biosynthesis

1. rxn02989
   2-Amino-3-carboxymuconate semialdehyde => Quinolinate + H2O  (cytosol)
Subsystem: Tryptophan metabolism

1. RXN-8243
   H2O2 + 2-Oxo-6-aminocaproate => 5-Aminopentanoate + H2O + CO2  (cytosol)
Subsystem: L-lysine degradation VII

1. UDP-N-acetyl-D-mannosamine:N-acetyl-beta-D-glucosaminyldiphosphoundecaprenol beta-1,4-N-acetylmannosaminyltransferase, EC 2.4.1.187
   UDP-N-acetyl-D-mannosamine + Undecaprenyl diphospho N-acetyl-glucosamine => N-Acetyl-beta-D-mannosaminyl-1,4-N-acetyl-D- glucosaminyldiphosphoundecaprenol + UDP  (cytosol)
Subsystem: poly(ribitol phosphate) wall teichoic acid biosynthesis I (B. subtilis)

1. UDP-N-acetyl-D-glucosamine:undecaprenyl-phosphate N-acetyl-D-glucosamine phosphotransferase, EC 2.7.8.33
   UDP-N-acetylglucosamine + Undecaprenylphosphate => UMP + Undecaprenyl diphospho N-acetyl-glucosamine  (cytosol)
Subsystem: enterobacterial common antigen biosynthesis

1. pyridoxal 5'-phosphate synthase (glutamine hydrolyzing), EC 4.3.3.6
   L-Glutamine + ribose-5-phosphate + Glyceraldehyde3-phosphate => 3 H2O + Phosphate + Pyridoxal phosphate + L-Glutamate + H+  (cytosol)
Subsystem: pyridoxal 5'-phosphate biosynthesis II